One subsystem of Lla_GSM (Fxe/biomodels), a genome-scale metabolic model of an organism or community that the file does not name: 12 reactions.

1. amyY
   H2O + amylose -> maltose  (cytoplasm)

2. mapA
   maltose + phosphate -> beta-D-glucose 1-phosphate + D-glucose  (cytoplasm)

3. trePP
   trehalose 6-phosphate + phosphate <-> beta-D-glucose 1-phosphate + D-glucose 6-phosphate  (cytoplasm)

4. pgiA
   D-glucose 6-phosphate <-> beta-D-glucose 6-phosphate  (cytoplasm)

5. agl
   H2O + maltose -> 2 D-glucose  (cytoplasm)

6. amyY
   H2O [cytoplasm] + glycogen [cytoplasm] -> alpha-dextrin [extracellular]

7. dexA
   alpha-dextrin [extracellular] -> D-glucose [cytoplasm]

8. amyY
   H2O [cytoplasm] + amylose [cytoplasm] -> alpha-dextrin [extracellular]

9. amyY
   H2O + glycogen -> maltose  (cytoplasm)

10. agl
   sucrose + H2O -> D-glucose + D-fructose  (cytoplasm)

11. bglS
   gentobiose + H2O -> 2 beta-D-glucose  (cytoplasm)

12. bglS
   H2O + cellobiose -> 2 beta-D-glucose  (cytoplasm)

Subsystem: Complex sugars metabolism